Purine metabolism in an organism or community that the file does not name
Subsystem of SRR9206226.asm1 (Gibbons-Lab/2021_microbiome_course_data), a genome-scale metabolic model of an organism or community that the file does not name. It holds 7 reactions and 4 genes.
The model file names no subsystems; reactions are grouped by the subsystem or pathway that their identifiers have in BiGG, VMH, KEGG or MetaCyc, so a group may be only a fragment of its pathway.

reaction | equation | compartment | EC | gene rule | PMID
DGTP:pyruvate 2-O-phosphotransferase, cytosol | DGDP + H+ + Phosphoenolpyruvate → DGTP + Pyruvate | cytosol | 2.7.1.40 | k141_21_164 | -
Allantoin transport in via proton symport | Allantoin [extracellular space] + H+ [extracellular space] → Allantoin [cytosol] + H+ [cytosol] | several | - | - | -
AP3S | ADP + ATP + 4 H+ → P1,P3-Bis(5-adenosyl) triphosphate + Diphosphate | cytosol | - | k141_9_229 | -
TPHAP | H2O + P1,P3-Bis(5-adenosyl) triphosphate → ADP + AMP + 5 H+ | cytosol | - | - | -
Deoxyguanosine kinase | ATP + Deoxyguanosine → ADP + DGMP + H+ | cytosol | 2.7.1.113, 2.7.1.145, 2.7.1.74 | k141_38_234 | -
Nucleoside diphosphate kinase  ATPIDP | ATP + IDP ⇌ ADP + ITP | cytosol | 2.7.4.6 | k141_38_143 | -
DATP:pyruvate O2-phosphotransferase Purine metabolism EC:2.7.1.40 | DADP + H+ + Phosphoenolpyruvate → DATP + Pyruvate | cytosol | 2.7.1.40 | k141_21_164 | -